AGORA2 Escherichia coli MS 145 7: Pyrimidine synthesis
Organism: Escherichia coli MS 145 7
23 reactions and 20 genes.

reaction | equation | compartment | EC | gene rule | PMID
Carbamoyl-Phosphate Synthase (Glutamine-Hydrolysing) | 2 ATP + L-glutamine + H2O + Bicarbonate => 2 ADP + Carbamoyl phosphate + L-glutamate + 2 H+ + phosphate | cytosol | 6.3.5.5 | 679204.3.4844_4.peg or 679204.3.4845_1.peg | -
aspartate carbamoyltransferase | L-aspartate + Carbamoyl phosphate => N-Carbamoyl-L-aspartate + H+ + phosphate | cytosol | 2.1.3.2 | 679204.3.32_5.peg | -
Dihydroorotase | (S)-dihydroorotate + H2O <=> N-Carbamoyl-L-aspartate + H+ | cytosol | 3.5.2.3 | 679204.3.5088_6.peg | -
CTP Synthase (Glutamine) | ATP + L-glutamine + H2O + UTP => ADP + CTP + L-glutamate + 2 H+ + phosphate | cytosol | 6.3.4.2 | 679204.3.2383_19.peg | -
dihydoorotic acid dehydrogenase (quinone8) | (S)-dihydroorotate + Ubiquinone-8 => Orotate + Ubiquinol-8 | cytosol | 1.3.5.2 | 679204.3.2201_12.peg | -
Orotidine-5-phosphate pyrophosphate phosphoribosyltransferase | Orotate + 5-Phospho-alpha-D-ribose 1-diphosphate => Orotidine 5-phosphate + Diphosphate | cytosol | 2.4.2.10 | 679204.3.4681_13.peg | -
Orotidine-5-Phosphate Decarboxylase | H+ + Orotidine 5-phosphate => CO2 + UMP | cytosol | 4.1.1.23 | 679204.3.395_14.peg | -
dihydroorotic acid (menaquinone-8) | (S)-dihydroorotate + Menaquinone 8 => Menaquinol 8 + Orotate | cytosol | 1.3.5.2 | 679204.3.2201_12.peg | -
Uridine Kinase (ATP:Uridine) | ATP + Uridine => ADP + H+ + UMP | cytosol | 2.7.1.213, 2.7.1.48 | HMPREF9348_RS23950 or WP_001295424.1 or (WP_000808376.1 or HMPREF9348_RS13540) | -
cytidine kinase (dCTP:Cytidine) | Cytidine + dCTP => CMP + dCDP + H+ | cytosol | 2.7.1.48 | HMPREF9348_RS23950 or (HMPREF9348_RS13540 or WP_000808376.1) | -
cytidine kinase (dUTP:Cytidine) | Cytidine + dUTP => CMP + dUDP + H+ | cytosol | 2.7.1.48 | HMPREF9348_RS23950 or (HMPREF9348_RS13540 or WP_000808376.1) | -
cytidine kinase (dATP:Cytidine) | Cytidine + dATP => CMP + dADP + H+ | cytosol | 2.7.1.48 | HMPREF9348_RS23950 or (WP_000808376.1 or HMPREF9348_RS13540) | -
cytidine kinase (dGTP:Cytidine) | Cytidine + dGTP => CMP + dGDP + H+ | cytosol | 2.7.1.48 | HMPREF9348_RS23950 or (WP_000808376.1 or HMPREF9348_RS13540) | -
cytidine kinase (dTTP:Cytidine) | Cytidine + dTTP => CMP + dTDP + H+ | cytosol | 2.7.1.48 | HMPREF9348_RS23950 or (HMPREF9348_RS13540 or WP_000808376.1) | -
uridine kinase (GTP:Uridine) | GTP + Uridine => GDP + H+ + UMP | cytosol | 2.7.1.48 | HMPREF9348_RS23950 or WP_001295424.1 or (HMPREF9348_RS13540 or WP_000808376.1) | -
uridine kinase (ITP:Uridine) | ITP(3-) + Uridine => H+ + IDP(3-) + UMP | cytosol | 2.7.1.48 | HMPREF9348_RS23950 or WP_001295424.1 or (WP_000808376.1 or HMPREF9348_RS13540) | -
uridine kinase (UTP:Uridine) | Uridine + UTP => H+ + UDP + UMP | cytosol | 2.7.1.48 | HMPREF9348_RS23950 or (HMPREF9348_RS13540 or WP_000808376.1) | -
uridine kinase (dCTP:Uridine) | dCTP + Uridine => dCDP + H+ + UMP | cytosol | 2.7.1.48 | HMPREF9348_RS23950 or (WP_000808376.1 or HMPREF9348_RS13540) | -
uridine kinase (dUTP:Uridine) | dUTP + Uridine => dUDP + H+ + UMP | cytosol | 2.7.1.48 | HMPREF9348_RS23950 or (WP_000808376.1 or HMPREF9348_RS13540) | -
uridine kinase (dATP:Uridine) | dATP + Uridine => dADP + H+ + UMP | cytosol | 2.7.1.48 | HMPREF9348_RS23950 or (WP_000808376.1 or HMPREF9348_RS13540) | -
uridine kinase (dGTP:Uridine) | dGTP + Uridine => dGDP + H+ + UMP | cytosol | 2.7.1.48 | HMPREF9348_RS23950 or (WP_000808376.1 or HMPREF9348_RS13540) | -
uridine kinase (dTTP:Uridine) | dTTP + Uridine => dTDP + H+ + UMP | cytosol | 2.7.1.48 | HMPREF9348_RS23950 or (WP_000808376.1 or HMPREF9348_RS13540) | -
yUMP synthetase | alpha-D-Ribose 5-phosphate + uracil <=> H2O + Pseudouridine 5-phosphate | cytosol | 4.2.1.70 | (HMPREF9348_RS22800 and HMPREF9348_RS20370) or (HMPREF9348_RS07995 and HMPREF9348_RS18745 and HMPREF9348_RS22540 and HMPREF9348_RS23405 and HMPREF9348_RS10125 and HMPREF9348_RS07750) | -

Genes: 679204.3.32_5.peg, 679204.3.4844_4.peg, 679204.3.4845_1.peg, 679204.3.2383_19.peg, 679204.3.2201_12.peg, 679204.3.5088_6.peg, 679204.3.395_14.peg, 679204.3.4681_13.peg, HMPREF9348_RS23950, WP_001295424.1, WP_000808376.1, HMPREF9348_RS13540, HMPREF9348_RS22800, HMPREF9348_RS20370, HMPREF9348_RS07995, HMPREF9348_RS18745, HMPREF9348_RS22540, HMPREF9348_RS23405, HMPREF9348_RS10125, HMPREF9348_RS07750